cob(II)yrinate a,c-diamide biosynthesis I (early cobalt insertion) in Intestinibacter bartlettii DSM 16795
Subsystem of Generated by homology with MetaCyc database (JunGeng/Microbiota-D3), a genome-scale metabolic model of Intestinibacter bartlettii DSM 16795. It holds 12 reactions and 10 genes.

1. cobalt-precorrin-3 (C17)-methyltransferase;cobalt-precorrin 3 methyltransferase (RXN-8761)
   cobalt-precorrin-3 + S-Adenosyl-L-methionine => S-adenosyl-L-homocysteine + cobalt-precorrin-4  (system)
   Genes: cobJ [WP_007286506.1]

2. cobalt precorrin-4 (C11)-methyltransferase (RXN-8762), EC 2.1.1.271
   cobalt-precorrin-4 + S-Adenosyl-L-methionine => S-adenosyl-L-homocysteine + cobalt-precorrin-5A + H+  (system)
   Genes: WP_039905877.1
   Evidence: PMID 9665173

3. cobalt-precorrin 5A hydrolase (RXN-8763), EC 3.7.1.12
   cobalt-precorrin-5A + H2O => acetaldehyde + cobalt-precorrin-5B + H+  (system)
   Genes: cbiG [WP_007286507.1]

4. cobalt-precorrin-5B (C1)-methyltransferase (RXN-8764), EC 2.1.1.195
   cobalt-precorrin-5B + S-Adenosyl-L-methionine => S-adenosyl-L-homocysteine + cobalt-precorrin-6A  (system)
   Genes: cbiD [WP_007286511.1]

5. cobalt-precorrin-6A reductase (RXN-8765), EC 1.3.1.106
   cobalt-precorrin-6A + NADH => cobalt-precorrin-6B + NAD+  (system)
   Genes: cobK [WP_007286505.1]

6. cobalt-precorrin-6B (C15)-methyltransferase [decarboxylating] (RXN-8766), EC 2.1.1.196
   cobalt-precorrin-6B + H+ + S-Adenosyl-L-methionine => S-adenosyl-L-homocysteine + CO2 + cobalt-precorrin-7  (system)
   Genes: NQ514_RS13805 [WP_007286509.1]

7. cobalt-precorrin-7 (C5)-methyltransferase (RXN-8767), EC 2.1.1.289
   cobalt-precorrin-7 + S-Adenosyl-L-methionine => S-adenosyl-L-homocysteine + cobalt-precorrin-8  (system)
   Genes: NQ514_RS13810 [WP_007286510.1]

8. cobalt-precorrin-8 methylmutase (RXN-8768), EC 5.4.99.60
   cobalt-precorrin-8 => cobyrinate + H+  (system)
   Genes: NQ514_RS13820 [WP_007286512.1]

9. cobyrinate a,c-diamide synthase;cobyrinate A,C-diamide synthase (RXN-8769), EC 6.3.5.11
   2 ATP + cobyrinate + 2 L-glutamine + 2 H2O => 2 ADP + cob(II)yrinate a,c-diamide + 2 L-glutamate + 2 H+ + 2 phosphate  (system)
   Genes: NQ514_RS13840 [WP_039905784.1]

10. uroporphyrinogen-III C-methyltransferase;uroporphyrin-III (C2)-methyltransferase;S-adenosyl-L-methionine:uroporphyrinogen-III C-methyltransferase;uroporphyrinogen-III (C2)-methyltransferase (UROPORIIIMETHYLTRANSA-RXN)
   S-Adenosyl-L-methionine + uroporphyrinogen-III => S-adenosyl-L-homocysteine + precorrin-1 + H+  (system)
   Genes: cobA [WP_007286501.1]

11. uroporphyrinogen-III (C7)-methyltransferase;uroporphyrin-III (C7)-methyltransferase;precorrin-1 C-methyltransferase;S-adenosyl-L-methionine:precorrin-1 C-methyltransferase (RXN-8675)
   precorrin-1 + S-Adenosyl-L-methionine => S-adenosyl-L-homocysteine + precorrin-2  (system)
   Genes: cobA [WP_007286501.1]

12. precorrin-2 dehydrogenase (DIMETHUROPORDEHYDROG-RXN), EC 1.3.1.76
   precorrin-2 + NAD+ => NADH + 2 H+ + sirohydrochlorin  (system)
   Genes: cobA [WP_007286501.1]

Genes: cobA, NQ514_RS13840, NQ514_RS13820, NQ514_RS13810, NQ514_RS13805, cobK, cbiD, cbiG, WP_039905877.1, cobJ